bin23.fa_assembly.RAST.mdl (vicru93/Community-scale-metabolic-modelling-in-AD): Benzoate degradation
Organism: an organism or community that the file does not name
3 reactions and 6 genes.
The model file names no subsystems; reactions are grouped by the subsystem or pathway that their identifiers have in BiGG, VMH, KEGG or MetaCyc, so a group may be only a fragment of its pathway.

1. (S)-3-Hydroxybutanoyl-CoA:NADP+ oxidoreductase (rxn01452_c0), EC 1.1.1.157
   NADPH + H+ + Acetoacetyl-CoA → NADP + (S)-3-Hydroxybutyryl-CoA  (cytosol)
   Genes: bin23.fa_assembly.RAST.CDS.2234_mRNA and bin23.fa_assembly.RAST.CDS.2234
   Rhea 16199, 16200; KEGG R01976; MetaNetX MNXR100565

2. 4-Carboxymethylbut-3-en-4-olide enol-lactonohydrolase (rxn02144_c0), EC 3.1.1.24
   H2O + 3-oxoadipate-enol-lactone → H+ + 3-Oxoadipate  (cytosol)
   Genes: bin23.fa_assembly.RAST.CDS.818_mRNA and bin23.fa_assembly.RAST.CDS.818
   Rhea 10187, 10185; KEGG R02991; MetaNetX MNXR102247

3. Succinyl-CoA:3-oxoadipate CoA-transferase (rxn02143_c0), EC 2.8.3.6
   5 H+ + Succinyl-CoA + 3-Oxoadipate ⇌ Succinate + 3-Oxoadipyl-CoA  (cytosol)
   Genes: bin23.fa_assembly.RAST.CDS.2373_mRNA and bin23.fa_assembly.RAST.CDS.2373
   Rhea 12051, 12049; KEGG R02990; MetaNetX MNXR94940